Valine, leucine and isoleucine biosynthesis in Carnobacterium maltaromaticum
Subsystem of Carnobacterium_maltaromaticum_A41_bc85__testmultiplegenomes.RAST.fbamodel (TheMEMOLab/SalmonMicrobialGenomeAtlas_SMGA), a genome-scale metabolic model of Carnobacterium maltaromaticum. It holds 10 reactions and 16 genes.
The model file names no subsystems; reactions are grouped by the subsystem or pathway that their identifiers have in BiGG, VMH, KEGG or MetaCyc, so a group may be only a fragment of its pathway.

- H2O + Acetyl-CoA + 3-Methyl-2-oxobutanoate -> CoA + H+ + 2-Isopropylmalate in the cytosol_0. acetyl CoA 3 methyl 2 oxobutanoate C acetyltransferase thioester hydrolysing carboxymethyl forming (EC 2.3.3.13, 4.1.3.12), encoded by Carnobacterium_maltaromaticum_A41_bc85__testmultiplegenomes.RAST.CDS.4234 or Carnobacterium_maltaromaticum_A41_bc85__testmultiplegenomes.RAST.CDS.4236 or Carnobacterium_maltaromaticum_A41_bc85__testmultiplegenomes.RAST.CDS.4235.
- 2-Isopropylmalate <-> H2O + 2-Isopropylmaleate in the cytosol_0. 2-Isopropylmalate hydro-lyase (EC 4.2.1.33), encoded by Carnobacterium_maltaromaticum_A41_bc85__testmultiplegenomes.RAST.CDS.4231 or (Carnobacterium_maltaromaticum_A41_bc85__testmultiplegenomes.RAST.CDS.4231 and Carnobacterium_maltaromaticum_A41_bc85__testmultiplegenomes.RAST.CDS.4232) or Carnobacterium_maltaromaticum_A41_bc85__testmultiplegenomes.RAST.CDS.4232.
- 3-Isopropylmalate <-> H2O + 2-Isopropylmaleate in the cytosol_0. 3-Isopropylmalate hydro-lyase (EC 4.2.1.33), encoded by Carnobacterium_maltaromaticum_A41_bc85__testmultiplegenomes.RAST.CDS.4231 or (Carnobacterium_maltaromaticum_A41_bc85__testmultiplegenomes.RAST.CDS.4232 and Carnobacterium_maltaromaticum_A41_bc85__testmultiplegenomes.RAST.CDS.4231) or Carnobacterium_maltaromaticum_A41_bc85__testmultiplegenomes.RAST.CDS.4232.
- NADP + 2,3-Dihydroxy-3-methylvalerate <-> NADPH + H+ + (R)-3-Hydroxy-3-methyl-2-oxopentanoate in the cytosol_0. 2 3 Dihydroxy 3 methylpentanoate NADP plus oxidoreductase isomerizing (EC 1.1.1.86), encoded by Carnobacterium_maltaromaticum_A41_bc85__testmultiplegenomes.RAST.CDS.4238 or Carnobacterium_maltaromaticum_A41_bc85__testmultiplegenomes.RAST.CDS.4237.
- NAD + 3-Isopropylmalate <-> NADH + H+ + 2-isopropyl-3-oxosuccinate in the cytosol_0. 3-Isopropylmalate:NAD+ oxidoreductase (EC 1.1.1.85), encoded by Carnobacterium_maltaromaticum_A41_bc85__testmultiplegenomes.RAST.CDS.4233.
- H+ + 2-isopropyl-3-oxosuccinate -> CO2 + 4MOP in the cytosol_0. 2-Oxo-4-methyl-3-carboxypentanoate decarboxylation, encoded by unknown gene.
- 2,3-Dihydroxy-3-methylvalerate -> H2O + 3MOP in the cytosol_0. 2 3 Dihydroxy 3 methylpentanoate hydro lyase (EC 4.2.1.9), encoded by Carnobacterium_maltaromaticum_A41_bc85__testmultiplegenomes.RAST.CDS.4244 or Carnobacterium_maltaromaticum_A41_bc85__testmultiplegenomes.RAST.CDS.4243.
- NADH + CO2 + 2-Oxobutyrate <-> NAD + D-erythro-3-Methylmalate in the cytosol_0. 2R 3S 3 methylmalate NAD plus oxidoreductase (EC 1.1.1.85), encoded by Carnobacterium_maltaromaticum_A41_bc85__testmultiplegenomes.RAST.CDS.4233.
- NADP + 2,3-Dihydroxy-isovalerate <-> NADPH + H+ + 2-Oxo-3-hydroxyisovalerate in the cytosol_0. 2 3 Dihydroxy 3 methylbutanoate NADP plus oxidoreductase isomerizing (EC 1.1.1.86), encoded by Carnobacterium_maltaromaticum_A41_bc85__testmultiplegenomes.RAST.CDS.4237 or Carnobacterium_maltaromaticum_A41_bc85__testmultiplegenomes.RAST.CDS.4238.
- Pyruvate + H+ + 2-Oxobutyrate -> CO2 + 2-Aceto-2-hydroxybutanoate in the cytosol_0. pyruvate 2 oxobutanoate acetaldehydetransferase decarboxylating (EC 2.2.1.6), encoded by (Carnobacterium_maltaromaticum_A41_bc85__testmultiplegenomes.RAST.CDS.1434 or Carnobacterium_maltaromaticum_A41_bc85__testmultiplegenomes.RAST.CDS.1435) or (Carnobacterium_maltaromaticum_A41_bc85__testmultiplegenomes.RAST.CDS.4241 or Carnobacterium_maltaromaticum_A41_bc85__testmultiplegenomes.RAST.CDS.4242 or Carnobacterium_maltaromaticum_A41_bc85__testmultiplegenomes.RAST.CDS.4240) or Carnobacterium_maltaromaticum_A41_bc85__testmultiplegenomes.RAST.CDS.4239.